Path2Models BMID000000142745: Pentose phosphate pathway
Organism: Chlamydia psittaci VS225
14 reactions and 10 genes.
The model assigns no subsystems; reactions are grouped by the KEGG pathway of their KEGG reaction, so a group may be only a fragment of its pathway. Arrows are two-way because the pipeline did not curate directions.

1. D-fructose-1,6-bisphosphate D-glyceraldehyde-3-phosphate-lyase (glycerone-phosphate-forming), EC 4.1.2.13
   D-fructofuranose 1,6-bisphosphate(4-) ⇌ D-glyceraldehyde 3-phosphate + glycerone phosphate  (intracellular)
   Genes: B600_0579

2. Sedoheptulose-7-phosphate:D-glyceraldehyde-3-phosphate glycolaldehyde transferase, EC 2.2.1.1
   sedoheptulose 7-phosphate(2-) + D-glyceraldehyde 3-phosphate ⇌ D-xylulose 5-phosphate(2-) + D-ribose 5-phosphate  (intracellular)
   Genes: B600_0990

3. D-ribose-5-phosphate aldose-ketose-isomerase, EC 5.3.1.20, 5.3.1.6
   D-ribulose 5-phosphate(2-) ⇌ D-ribose 5-phosphate  (intracellular)
   Genes: B600_0731

4. D-Ribulose-5-phosphate 3-epimerase, EC 5.1.3.1
   D-xylulose 5-phosphate(2-) ⇌ D-ribulose 5-phosphate(2-)  (intracellular)
   Genes: B600_0637

5. 6-phospho-D-gluconate:NADP+ 2-oxidoreductase (decarboxylating), EC 1.1.1.-, 1.1.1.44
   CO(2) + D-ribulose 5-phosphate(2-) + NADPH ⇌ 6-phosphonatooxy-D-gluconate + NADP(+)  (intracellular)
   Genes: B600_0506

6. 6-Phospho-D-glucono-1,5-lactone lactonohydrolase, EC 3.1.1.31
   H2O + 6-O-phosphono-D-glucono-1,5-lactone ⇌ H(+) + 6-phosphonatooxy-D-gluconate  (intracellular)
   Genes: B600_0625

7. D-glucose-6-phosphate:NADP+ 1-oxidoreductase, EC 1.1.1.49
   H(+) + 6-O-phosphono-D-glucono-1,5-lactone + NADPH ⇌ NADP(+) + beta-D-glucose 6-phosphate(2-)  (intracellular)
   Genes: B600_0626

8. alpha-D-Glucose 6-phosphate ketol-isomerase, EC 5.1.3.15, 5.3.1.9
   alpha-D-glucose 6-phosphate(2-) ⇌ beta-D-glucose 6-phosphate(2-)  (intracellular)
   Genes: B600_0841

9. D-Fructose 6-phosphate:D-glyceraldehyde-3-phosphate glycolaldehyde transferase, EC 2.2.1.1
   D-xylulose 5-phosphate(2-) + D-erythrose 4-phosphate(2-) ⇌ D-glyceraldehyde 3-phosphate + beta-D-fructofuranose 6-phosphate(2-)  (intracellular)
   Genes: B600_0990

10. sedoheptulose-7-phosphate:D-glyceraldehyde-3-phosphate glyceronetransferase, EC 2.2.1.2
   D-erythrose 4-phosphate(2-) + beta-D-fructofuranose 6-phosphate(2-) ⇌ sedoheptulose 7-phosphate(2-) + D-glyceraldehyde 3-phosphate  (intracellular)
   Genes: B600_0789

11. ATP:D-fructose-6-phosphate 1-phosphotransferase, EC 2.7.1.11
   H(+) + D-fructofuranose 1,6-bisphosphate(4-) + ADP ⇌ ATP + beta-D-fructofuranose 6-phosphate(2-)  (intracellular)
   Genes: B600_0697

12. alpha-D-Glucose 6-phosphate ketol-isomerase, EC 5.3.1.9
   beta-D-fructofuranose 6-phosphate(2-) ⇌ alpha-D-glucose 6-phosphate(2-)  (intracellular)
   Genes: B600_0841

13. D-Fructose-1,6-bisphosphate 1-phosphohydrolase, EC 3.1.3.11
   H2O + D-fructofuranose 1,6-bisphosphate(4-) ⇌ beta-D-fructofuranose 6-phosphate(2-) + phosphate  (intracellular)
   Genes: B600_0697

14. ADP:D-fructose-6-phosphate 1-phosphotransferase, EC 2.7.1.146
   H(+) + AMP + D-fructofuranose 1,6-bisphosphate(4-) ⇌ ADP + beta-D-fructofuranose 6-phosphate(2-)  (intracellular)
   Genes: B600_0697

Genes: B600_0579, B600_0697, B600_0841, B600_0990, B600_0731, B600_0637, B600_0506, B600_0625, B600_0626, B600_0789